One subsystem of AGORA2 Treponema denticola ATCC 35404, a genome-scale metabolic model of Treponema denticola ATCC 35404, version 2.01: 3 reactions and 2 genes.

reaction | equation | compartment | EC | gene rule | PMID
Acetyl Coenzyme A Acp Transacylase | acyl carrier protein + Acetyl-CoA <=> Acetyl-ACP + CoA | cytosol | 2.3.1.38 | HMPREF9721_RS10120 and unknown gene | -
Fatty acid biosynthesis (n-C14:0) | Acetoacetyl-ACP + 17 H+ + 5 Malonyl-[acyl-carrier protein] + 12 NADPH => 5 acyl carrier protein + 5 CO2 + 6 H2O + Myristoyl-ACP (n-C14:0ACP) + 12 NADP+ | cytosol | - | - | -
Malonyl Coenzyme A-Acp Transacylase | acyl carrier protein + Malonyl-CoA <=> CoA + Malonyl-[acyl-carrier protein] | cytosol | 2.3.1.85 | HMPREF9721_RS10115 | -

Genes: HMPREF9721_RS10120, HMPREF9721_RS10115

Subsystem: Fatty acid oxidation